iAB_RBC_283 (z-haiman/iRBC_GEM): Expanded DAG metabolism
Organism: an organism or community that the file does not name
18 reactions and 19 genes.
The model file names no subsystems; reactions are grouped by the subsystem or pathway that their identifiers have in BiGG, VMH, KEGG or MetaCyc, so a group may be only a fragment of its pathway.

1. Glycerol-3-phosphate acyltransferase (C16:0)
   Glycerol 3-phosphate + Palmitoyl-CoA (n-C16:0CoA) -> Lysophosphatidic acid (homo sapiens, C16:0) + Coenzyme A  (cytosol)
   Genes: GPAM

2. 1-acylglycerol-3-phosphate O-acyltransferase 1 (C16:0, C16:0)
   Lysophosphatidic acid (homo sapiens, C16:0) + Palmitoyl-CoA (n-C16:0CoA) -> Coenzyme A + Phosphatidic acid (homo sapiens, C16:0, C16:0)  (cytosol)
   Genes: AGPAT1 or AGPAT2 or AGPAT5 or AGPAT3 or AGPAT3 or AGPAT4 or GPAT4

3. Diacylglycerol phosphate kinase (homo sapiens, C16:0, C16:0)
   ADP + H+ + Phosphatidic acid (homo sapiens, C16:0, C16:0) <-> ATP + Diacylglycerol (homo sapiens, C16:0, C16:0)  (cytosol)
   Genes: DGKA or DGKB or DGKB or DGKG or DGKQ or DGKZ or DGKZ or DGKZ or DGKE or DGKD or DGKD or DGKI or DGKH or DGKH

4. Phosphatidic acid phosphatase (C16:0, C16:0)
   H2O + Phosphatidic acid (homo sapiens, C16:0, C16:0) -> Diacylglycerol (homo sapiens, C16:0, C16:0) + Phosphate  (cytosol)
   Genes: PLPP1 or PLPP1 or PLPP2 or PLPP3

5. 1-acylglycerol-3-phosphate O-acyltransferase 1 (C16:0, C18:1)
   Lysophosphatidic acid (homo sapiens, C16:0) + Octadecenoyl-CoA (n-C18:1CoA) -> Coenzyme A + Phosphatidic acid (homo sapiens, C16:0, C18:1)  (cytosol)
   Genes: AGPAT1 or AGPAT2 or AGPAT5 or AGPAT3 or AGPAT3 or AGPAT4 or GPAT4

6. Diacylglycerol phosphate kinase (homo sapiens, C16:0, C18:1)
   ADP + H+ + Phosphatidic acid (homo sapiens, C16:0, C18:1) <-> ATP + Diacylglycerol (homo sapiens, C16:0, C18:1) cytosol  (cytosol)
   Genes: DGKA or DGKB or DGKB or DGKG or DGKQ or DGKZ or DGKZ or DGKZ or DGKE or DGKD or DGKD or DGKI or DGKH or DGKH

7. Phosphatidic acid phosphatase (C16:0, C18:1)
   H2O + Phosphatidic acid (homo sapiens, C16:0, C18:1) -> Diacylglycerol (homo sapiens, C16:0, C18:1) cytosol + Phosphate  (cytosol)
   Genes: PLPP1 or PLPP1 or PLPP2 or PLPP3

8. 1-acylglycerol-3-phosphate O-acyltransferase 1 (C16:0, C18:2)
   Lysophosphatidic acid (homo sapiens, C16:0) + Linoleic coenzyme A -> Coenzyme A + Phosphatidic acid (homo sapiens, C16:0, C18:2)  (cytosol)
   Genes: AGPAT1 or AGPAT2 or AGPAT5 or AGPAT3 or AGPAT3 or AGPAT4 or GPAT4

9. Diacylglycerol phosphate kinase (homo sapiens, C16:0, C18:2)
   ADP + H+ + Phosphatidic acid (homo sapiens, C16:0, C18:2) <-> ATP + Diacylglycerol (homo sapiens, C16:0, C18:2)  (cytosol)
   Genes: DGKA or DGKB or DGKB or DGKG or DGKQ or DGKZ or DGKZ or DGKZ or DGKE or DGKD or DGKD or DGKI or DGKH or DGKH

10. Phosphatidic acid phosphatase (C16:0, C18:2)
   H2O + Phosphatidic acid (homo sapiens, C16:0, C18:2) -> Diacylglycerol (homo sapiens, C16:0, C18:2) + Phosphate  (cytosol)
   Genes: PLPP1 or PLPP1 or PLPP2 or PLPP3

11. Glycerol-3-phosphate acyltransferase (C18:1)
   Glycerol 3-phosphate + Octadecenoyl-CoA (n-C18:1CoA) -> Lysophosphatidic acid (homo sapiens, C18:1) + Coenzyme A  (cytosol)
   Genes: GPAM

12. 1-acylglycerol-3-phosphate O-acyltransferase 1 (C18:1,C18:1)
   Lysophosphatidic acid (homo sapiens, C18:1) + Octadecenoyl-CoA (n-C18:1CoA) -> Coenzyme A + Phosphatidic acid (homo sapiens, C18:1, C18:1)  (cytosol)
   Genes: AGPAT1 or AGPAT2 or AGPAT5 or AGPAT3 or AGPAT3 or AGPAT4 or GPAT4

13. Diacylglycerol phosphate kinase (homo sapiens, C18:1,C18:1)
   ADP + H+ + Phosphatidic acid (homo sapiens, C18:1, C18:1) <-> ATP + Diacylglycerol (homo sapiens, C18:1, C18:1)  (cytosol)
   Genes: DGKA or DGKB or DGKB or DGKG or DGKQ or DGKZ or DGKZ or DGKZ or DGKE or DGKD or DGKD or DGKI or DGKH or DGKH

14. Phosphatidic acid phosphatase (C18:1,C18:1)
   H2O + Phosphatidic acid (homo sapiens, C18:1, C18:1) -> Diacylglycerol (homo sapiens, C18:1, C18:1) + Phosphate  (cytosol)
   Genes: PLPP1 or PLPP1 or PLPP2 or PLPP3

15. 1-acylglycerol-3-phosphate O-acyltransferase 1 (C18:1,C18:2)
   Lysophosphatidic acid (homo sapiens, C18:1) + Linoleic coenzyme A -> Coenzyme A + Phosphatidic acid (homo sapiens, C18:1, C18:2)  (cytosol)
   Genes: AGPAT1 or AGPAT2 or AGPAT5 or AGPAT3 or AGPAT3 or AGPAT4 or GPAT4

16. Diacylglycerol phosphate kinase (homo sapiens, C18:1,C18:2)
   ADP + H+ + Phosphatidic acid (homo sapiens, C18:1, C18:2) <-> ATP + Diacylglycerol (homo sapiens, C18:1, C18:2)  (cytosol)
   Genes: DGKA or DGKB or DGKB or DGKG or DGKQ or DGKZ or DGKZ or DGKZ or DGKE or DGKD or DGKD or DGKI or DGKH or DGKH

17. Phosphatidic acid phosphatase (C18:1,C18:2)
   H2O + Phosphatidic acid (homo sapiens, C18:1, C18:2) -> Diacylglycerol (homo sapiens, C18:1, C18:2) + Phosphate  (cytosol)
   Genes: PLPP1 or PLPP1 or PLPP2 or PLPP3

18. Glycerol-3-phosphate acyltransferase (C18:2)
   Glycerol 3-phosphate + Linoleic coenzyme A -> Lysophosphatidic acid (homo sapiens, C18:2) + Coenzyme A  (cytosol)
   Genes: GPAM